Organism: Escherichia coli (strain ATCC 8739 / DSM 1576 / Crooks)
Category: Metabolite Pathway / Metabolic
Propagated by homology from PW001036

Description:
Phospholipids are membrane components in E. coli. The major phospholipids of E. coli are phosphatidylethanolamine, phosphatidylglycerol, and cardiolipin. All phospholipids contain sn-glycerol-3-phosphate esterified with fatty acids at the sn-1 and sn-2 positions. The reaction starts from a glycerone phosphate (dihydroxyacetone phosphate) produced in glycolysis. The glycerone phosphate is transformed into an sn-glycerol 3-phosphate (glycerol 3 phosphate) by NADPH-driven glycerol-3-phosphate dehydrogenase. sn-Glycerol 3-phosphate is transformed to a 1-acyl-sn-glycerol 3-phosphate (lysophosphatidic acid). This can be achieved by an sn-glycerol-3-phosphate acyltransferase that interacts either with a long-chain acyl-CoA or with an acyl-[acp]. The 1-acyl-sn-glycerol 3-phosphate is transformed into a 1,2-diacyl-sn-glycerol 3-phosphate (phosphatidic acid) through a 1-acylglycerol-3-phosphate O-acyltransferase. This compound is then converted into a CPD-diacylglycerol through a CTP phosphatidate cytididyltransferase. CPD-diacylglycerol can be transformed either into an L-1-phosphatidylserine or an L-1-phosphatidylglycerol-phosphate through a phosphatidylserine synthase or a phosphatidylglycerophosphate synthase, respectively. The L-1-phosphatidylserine transforms into L-1-phosphatidylethanolamine through a phosphatidylserine decarboxylase. On the other hand, L-1-phosphatidylglycerol-phosphate gets transformed into an L-1-phosphatidyl-glycerol through a phosphatidylglycerophosphatase. These 2 products combine to produce a cardiolipin and an ethanolamine. The L-1 phosphatidyl-glycerol can also interact with cardiolipin synthase resulting in a glycerol and a cardiolipin.

References:
PMID 8041620, PMID 9278503, PMID 16738553, PMID 10074094, PMID 6251087, PMID 6997313, PMID 1557036, PMID 2995358, PMID 2002065, PMID 9205837, PMID 3042771, PMID 7610040, PMID 3003065, PMID 8195097, PMID 9097040, PMID 2846511, PMID 8940025

Pathway: Phospholipid Biosynthesis CL(14:0/16:0/16:1(9Z)/14:0) (SMP0592803, PW630035)